Glycerophospholipid metabolism in Colibacter massiliensis Marseille P2911
Subsystem of EMBL GEMs Colibacter massiliensis Marseille P2911, a genome-scale metabolic model of Colibacter massiliensis Marseille P2911. It holds 77 reactions and 9 genes.
The model file names no subsystems; reactions are grouped by the subsystem or pathway that their identifiers have in BiGG, VMH, KEGG or MetaCyc, so a group may be only a fragment of its pathway.

1. 2-acyl-glycerophospho-glycerol acyltransferase (n-C14:0) (2AGPGAT140)
   2-Acyl-sn-glycero-3-phosphoglycerol (n-C14:0) + ATP + Tetradecanoate (n-C14:0) => AMP + Phosphatidylglycerol (ditetradecanoyl, n-C14:0) + Diphosphate  (cytosol)

2. 2-acyl-glycerophospho-glycerol acyltransferase (n-C16:0) (2AGPGAT160)
   2-Acyl-sn-glycero-3-phosphoglycerol (n-C16:0) + ATP + Hexadecanoate (n-C16:0) => AMP + Phosphatidylglycerol (dihexadecanoyl, n-C16:0) + Diphosphate  (cytosol)

3. Acyl-(acyl carrier protein):phosphate acyltransferase (C12:0) (ACPPAT120)
   Dodecanoyl-ACP (n-C12:0ACP) + H+ + Phosphate => Acyl carrier protein + Dodecanoly-phosphate (n-C12:0)  (cytosol)
   Genes: WP_075572042.1

4. Acyl-phosphate:glycerol-3-phosphate acyltransferase (C12:0) (APG3PAT120)
   Dodecanoly-phosphate (n-C12:0) + Glycerol 3-phosphate => 1-dodecanoyl-sn-glycerol 3-phosphate + H+ + Phosphate  (cytosol)
   Genes: WP_075572151.1

5. 1-tetradecanoyl-sn-glycerol 3-phosphate O-acyltransferase (n-C12:0) (AGPAT120), EC 2.3.1.51
   1-dodecanoyl-sn-glycerol 3-phosphate + Dodecanoyl-ACP (n-C12:0ACP) => Acyl carrier protein + 1,2-didodecanoyl-sn-glycerol 3-phosphate  (cytosol)

6. CDP-diacylglycerol synthetase (n-C12:0) (DASYN120), EC 2.7.7.41
   CTP + H+ + 1,2-didodecanoyl-sn-glycerol 3-phosphate => CDP-1,2-didodecanoylglycerol + Diphosphate  (cytosol)
   Genes: WP_075572398.1 or WP_075572655.1

7. Phosphatidylserine syntase (n-C12:0) (PSSA120), EC 2.7.8.8
   CDP-1,2-didodecanoylglycerol + L-Serine => CMP + H+ + Phosphatidylserine (didodecanoyl, n-C12:0)  (cytosol)
   Genes: WP_075571867.1

8. Phosphatidylserine decarboxylase (n-C12:0) (PSD120), EC 4.1.1.65
   H+ + Phosphatidylserine (didodecanoyl, n-C12:0) => CO2 + Phosphatidylethanolamine (didodecanoyl, n-C12:0)  (cytosol)
   Genes: WP_075571868.1

9. Acyl-(acyl carrier protein):phosphate acyltransferase (C14:0) (ACPPAT140)
   H+ + Myristoyl-ACP (n-C14:0ACP) + Phosphate => Acyl carrier protein + Tetradecanoyl-phosphate (n-C14:0)  (cytosol)
   Genes: WP_075572042.1

10. Acyl-phosphate:glycerol-3-phosphate acyltransferase (C14:0) (APG3PAT140)
   Glycerol 3-phosphate + Tetradecanoyl-phosphate (n-C14:0) => 1-tetradecanoyl-sn-glycerol 3-phosphate + H+ + Phosphate  (cytosol)
   Genes: WP_075572151.1

11. 1-tetradecanoyl-sn-glycerol 3-phosphate O-acyltransferase (n-C14:0) (AGPAT140), EC 2.3.1.51
   1-tetradecanoyl-sn-glycerol 3-phosphate + Myristoyl-ACP (n-C14:0ACP) => Acyl carrier protein + 1,2-ditetradecanoyl-sn-glycerol 3-phosphate  (cytosol)

12. CDP-diacylglycerol synthetase (n-C14:0) (DASYN140), EC 2.7.7.41
   CTP + H+ + 1,2-ditetradecanoyl-sn-glycerol 3-phosphate => CDP-1,2-ditetradecanoylglycerol + Diphosphate  (cytosol)
   Genes: WP_075572398.1 or WP_075572655.1

13. Phosphatidylserine syntase (n-C14:0) (PSSA140)
   CDP-1,2-ditetradecanoylglycerol + L-Serine => CMP + H+ + Phosphatidylserine (ditetradecanoyl, n-C14:0)  (cytosol)
   Genes: WP_075571867.1

14. Phosphatidylserine decarboxylase (n-C14:0) (PSD140)
   H+ + Phosphatidylserine (ditetradecanoyl, n-C14:0) => CO2 + Phosphatidylethanolamine (ditetradecanoyl, n-C14:0)  (cytosol)
   Genes: WP_075571868.1

15. Acyl-(acyl carrier protein):phosphate acyltransferase (C14:1) (ACPPAT141)
   H+ + Phosphate + Cis-tetradec-7-enoyl-[acyl-carrier protein] (n-C14:1) => Acyl carrier protein + Tetradecanoyl-phosphate (n-C14:1)  (cytosol)
   Genes: WP_075572042.1

16. Acylphosphatase (C14:1) (APH141)
   H2O + Tetradecanoyl-phosphate (n-C14:1) => 2 H+ + Phosphate + Tetradecenoate (n-C14:1)  (cytosol)

17. Acyl-(acyl carrier protein):phosphate acyltransferase (C16:0) (ACPPAT160)
   H+ + Palmitoyl-ACP (n-C16:0ACP) + Phosphate => Acyl carrier protein + Hexadecanoyl-phosphate (n-C16:0)  (cytosol)
   Genes: WP_075572042.1

18. Acyl-phosphate:glycerol-3-phosphate acyltransferase (C16:0) (APG3PAT160)
   Glycerol 3-phosphate + Hexadecanoyl-phosphate (n-C16:0) => 1-hexadecanoyl-sn-glycerol 3-phosphate + H+ + Phosphate  (cytosol)
   Genes: WP_075572151.1

19. 1-hexadecanoyl-sn-glycerol 3-phosphate O-acyltransferase (n-C16:0) (AGPAT160), EC 2.3.1.51
   1-hexadecanoyl-sn-glycerol 3-phosphate + Palmitoyl-ACP (n-C16:0ACP) => Acyl carrier protein + 1,2-dihexadecanoyl-sn-glycerol 3-phosphate  (cytosol)
   Genes: WP_075572147.1

20. CDP-diacylglycerol synthetase (n-C16:0) (DASYN160), EC 2.7.7.41
   CTP + H+ + 1,2-dihexadecanoyl-sn-glycerol 3-phosphate => CDP-1,2-dihexadecanoylglycerol + Diphosphate  (cytosol)
   Genes: WP_075572398.1 or WP_075572655.1

21. Phosphatidylserine syntase (n-C16:0) (PSSA160), EC 2.7.8.8
   CDP-1,2-dihexadecanoylglycerol + L-Serine => CMP + H+ + Phosphatidylserine (dihexadecanoyl, n-C16:0)  (cytosol)
   Genes: WP_075571867.1

22. Phosphatidylserine decarboxylase (n-C16:0) (PSD160), EC 4.1.1.65
   H+ + Phosphatidylserine (dihexadecanoyl, n-C16:0) => CO2 + Phosphatidylethanolamine (dihexadecanoyl, n-C16:0)  (cytosol)
   Genes: WP_075571868.1

23. Acyl-(acyl carrier protein):phosphate acyltransferase (C16:1) (ACPPAT161)
   H+ + Cis-hexadec-9-enoyl-[acyl-carrier protein] (n-C16:1) + Phosphate => Acyl carrier protein + Hexadecanoyl-phosphate (n-C16:1)  (cytosol)
   Genes: WP_075572042.1

24. Acyl-phosphate:glycerol-3-phosphate acyltransferase (C16:1) (APG3PAT161)
   Glycerol 3-phosphate + Hexadecanoyl-phosphate (n-C16:1) => 1-hexadec-9-enoyl-sn-glycerol 3-phosphate + H+ + Phosphate  (cytosol)
   Genes: WP_075572151.1

25. 1-hexadec-7-enoyl-sn-glycerol 3-phosphate O-acyltransferase (n-C16:1) (AGPAT161), EC 2.3.1.51
   1-hexadec-9-enoyl-sn-glycerol 3-phosphate + Cis-hexadec-9-enoyl-[acyl-carrier protein] (n-C16:1) => Acyl carrier protein + 1,2-dihexadec-9-enoyl-sn-glycerol 3-phosphate  (cytosol)
   Genes: WP_075572147.1

26. CDP-diacylglycerol synthetase (n-C16:1) (DASYN161), EC 2.7.7.41
   CTP + H+ + 1,2-dihexadec-9-enoyl-sn-glycerol 3-phosphate => CDP-1,2-dihexadec-9-enoylglycerol + Diphosphate  (cytosol)
   Genes: WP_075572398.1 or WP_075572655.1

27. Phosphatidylglycerol synthase (n-C16:1) (PGSA161), EC 2.7.8.5
   CDP-1,2-dihexadec-9-enoylglycerol + Glycerol 3-phosphate => CMP + H+ + Phosphatidylglycerophosphate (dihexadec-9-enoyl, n-C16:1)  (cytosol)

28. Phosphatidylserine syntase (n-C16:1) (PSSA161), EC 2.7.8.8
   CDP-1,2-dihexadec-9-enoylglycerol + L-Serine => CMP + H+ + Phosphatidylserine (dihexadec-9-enoyl, n-C16:1)  (cytosol)
   Genes: WP_075571867.1

29. Phosphatidylserine decarboxylase (n-C16:1) (PSD161), EC 4.1.1.65
   H+ + Phosphatidylserine (dihexadec-9-enoyl, n-C16:1) => CO2 + Phosphatidylethanolamine (dihexadec-9enoyl, n-C16:1)  (cytosol)
   Genes: WP_075571868.1

30. Acyl-(acyl carrier protein):phosphate acyltransferase (C18:0) (ACPPAT180)
   H+ + Octadecanoyl-ACP (n-C18:0ACP) + Phosphate => Acyl carrier protein + Octadecanoyl-phosphate (n-C18:0)  (cytosol)
   Genes: WP_075572042.1

31. Acyl-phosphate:glycerol-3-phosphate acyltransferase (C18:0) (APG3PAT180)
   Glycerol 3-phosphate + Octadecanoyl-phosphate (n-C18:0) => 1-octadecanoyl-sn-glycerol 3-phosphate + H+ + Phosphate  (cytosol)
   Genes: WP_075572151.1

32. 1-octadecanoyl-sn-glycerol 3-phosphate O-acyltransferase (n-C18:0) (AGPAT180), EC 2.3.1.51
   1-octadecanoyl-sn-glycerol 3-phosphate + Octadecanoyl-ACP (n-C18:0ACP) => Acyl carrier protein + 1,2-dioctadecanoyl-sn-glycerol 3-phosphate  (cytosol)
   Genes: WP_075572147.1

33. CDP-diacylglycerol synthetase (n-C18:0) (DASYN180), EC 2.7.7.41
   CTP + H+ + 1,2-dioctadecanoyl-sn-glycerol 3-phosphate => CDP-1,2-dioctadecanoylglycerol + Diphosphate  (cytosol)
   Genes: WP_075572398.1 or WP_075572655.1

34. Phosphatidylserine syntase (n-C18:0) (PSSA180), EC 2.7.8.8
   CDP-1,2-dioctadecanoylglycerol + L-Serine => CMP + H+ + Phosphatidylserine (dioctadecanoyl, n-C18:0)  (cytosol)
   Genes: WP_075571867.1

35. Phosphatidylserine decarboxylase (n-C18:0) (PSD180), EC 4.1.1.65
   H+ + Phosphatidylserine (dioctadecanoyl, n-C18:0) => CO2 + Phosphatidylethanolamine (dioctadecanoyl, n-C18:0)  (cytosol)
   Genes: WP_075571868.1

36. Acyl-(acyl carrier protein):phosphate acyltransferase (C18:1) (ACPPAT181)
   H+ + Cis-octadec-11-enoyl-[acyl-carrier protein] (n-C18:1) + Phosphate => Acyl carrier protein + Octadecanoyl-phosphate (n-C18:1)  (cytosol)
   Genes: WP_075572042.1

37. Acyl-phosphate:glycerol-3-phosphate acyltransferase (C18:1) (APG3PAT181)
   Glycerol 3-phosphate + Octadecanoyl-phosphate (n-C18:1) => 1-octadec-11-enoyl-sn-glycerol 3-phosphate + H+ + Phosphate  (cytosol)
   Genes: WP_075572151.1

38. 1-octadec-7-enoyl-sn-glycerol 3-phosphate O-acyltransferase (n-C18:1) (AGPAT181), EC 2.3.1.51
   1-octadec-11-enoyl-sn-glycerol 3-phosphate + Cis-octadec-11-enoyl-[acyl-carrier protein] (n-C18:1) => Acyl carrier protein + 1,2-dioctadec-11-enoyl-sn-glycerol 3-phosphate  (cytosol)
   Genes: WP_075572147.1

39. CDP-diacylglycerol synthetase (n-C18:1) (DASYN181), EC 2.7.7.41
   CTP + H+ + 1,2-dioctadec-11-enoyl-sn-glycerol 3-phosphate => CDP-1,2-dioctadec-11-enoylglycerol + Diphosphate  (cytosol)
   Genes: WP_075572398.1 or WP_075572655.1

40. Phosphatidylglycerol synthase (n-C18:1) (PGSA181), EC 2.7.8.5
   CDP-1,2-dioctadec-11-enoylglycerol + Glycerol 3-phosphate => CMP + H+ + Phosphatidylglycerophosphate (dioctadec-11-enoyl, n-C18:1)  (cytosol)

41. Phosphatidylserine syntase (n-C18:1) (PSSA181), EC 2.7.8.8
   CDP-1,2-dioctadec-11-enoylglycerol + L-Serine => CMP + H+ + Phosphatidylserine (dioctadec-11-enoyl, n-C18:1)  (cytosol)
   Genes: WP_075571867.1

42. Phosphatidylserine decarboxylase (n-C18:1) (PSD181), EC 4.1.1.65
   H+ + Phosphatidylserine (dioctadec-11-enoyl, n-C18:1) => CO2 + Phosphatidylethanolamine (dioctadec-11-enoyl, n-C18:1)  (cytosol)
   Genes: WP_075571868.1

43. Diacylglycerol kinase (n-C16:1) (DAGK161)
   1,2-Diacyl-sn-glycerol (dihexadec-9-enoyl, n-C16:1) + ATP => ADP + H+ + 1,2-dihexadec-9-enoyl-sn-glycerol 3-phosphate  (cytosol)

44. Diacylglycerol kinase (n-C18:1) (DAGK181)
   1,2-Diacyl-sn-glycerol (dioctadec-11-enoyl, n-C18:1) + ATP => ADP + H+ + 1,2-dioctadec-11-enoyl-sn-glycerol 3-phosphate  (cytosol)

45. Glycerol-3-phosphate dehydrogenase (NADP) (G3PD2_1), EC 1.1.1.94
   Dihydroxyacetone phosphate + H+ + Nicotinamide adenine dinucleotide phosphate - reduced => Glycerol 3-phosphate + Nicotinamide adenine dinucleotide phosphate  (cytosol)
   Genes: WP_075573109.1

46. Glycerol-3-phosphate acyltransferase (C12:0) (G3PAT120), EC 2.3.1.15
   Dodecanoyl-ACP (n-C12:0ACP) + Glycerol 3-phosphate => 1-dodecanoyl-sn-glycerol 3-phosphate + Acyl carrier protein  (cytosol)
   Genes: WP_075572042.1

47. Glycerol-3-phosphate acyltransferase (C14:0) (G3PAT140), EC 2.3.1.15
   Glycerol 3-phosphate + Myristoyl-ACP (n-C14:0ACP) => 1-tetradecanoyl-sn-glycerol 3-phosphate + Acyl carrier protein  (cytosol)
   Genes: WP_075572042.1

48. Glycerol-3-phosphate acyltransferase (C16:0) (G3PAT160), EC 2.3.1.15
   Glycerol 3-phosphate + Palmitoyl-ACP (n-C16:0ACP) => 1-hexadecanoyl-sn-glycerol 3-phosphate + Acyl carrier protein  (cytosol)
   Genes: WP_075572042.1 or WP_075572151.1

49. Glycerol-3-phosphate acyltransferase (C16:1) (G3PAT161), EC 2.3.1.15
   Glycerol 3-phosphate + Cis-hexadec-9-enoyl-[acyl-carrier protein] (n-C16:1) => 1-hexadec-9-enoyl-sn-glycerol 3-phosphate + Acyl carrier protein  (cytosol)
   Genes: WP_075572042.1 or WP_075572151.1

50. Glycerol-3-phosphate acyltransferase (C18:0) (G3PAT180), EC 2.3.1.15
   Glycerol 3-phosphate + Octadecanoyl-ACP (n-C18:0ACP) => 1-octadecanoyl-sn-glycerol 3-phosphate + Acyl carrier protein  (cytosol)
   Genes: WP_075572042.1 or WP_075572151.1

51. Glycerol-3-phosphate acyltransferase (C18:1) (G3PAT181), EC 2.3.1.15
   Glycerol 3-phosphate + Cis-octadec-11-enoyl-[acyl-carrier protein] (n-C18:1) => 1-octadec-11-enoyl-sn-glycerol 3-phosphate + Acyl carrier protein  (cytosol)
   Genes: WP_075572042.1 or WP_075572151.1

52. Phosphatidate phosphatase (periplasmic, n-C16:1) (PAPA161pp)
   H2O + 1,2-dihexadec-9-enoyl-sn-glycerol 3-phosphate => 1,2-Diacyl-sn-glycerol (dihexadec-9-enoyl, n-C16:1) + Phosphate  (periplasm)

53. Phosphatidate phosphatase (periplasmic, n-C18:1) (PAPA181pp)
   H2O + 1,2-dioctadec-11-enoyl-sn-glycerol 3-phosphate => 1,2-Diacyl-sn-glycerol (dioctadec-11-enoyl, n-C18:1) + Phosphate  (periplasm)

54. Phosphatidylglycerol phosphate phosphatase (periplasm, n-C16:1) (PGPP161pp), EC 3.1.3.27
   H2O + Phosphatidylglycerophosphate (dihexadec-9-enoyl, n-C16:1) => Phosphatidylglycerol (dihexadec-9-enoyl, n-C16:1) + Phosphate  (periplasm)

55. Phospholipase A2 (phosphatidylglycerol, n-C16:1) (periplasm) (PLIPA2G161pp)
   H2O + Phosphatidylglycerol (dihexadec-9-enoyl, n-C16:1) => 1-Acyl-sn-glycero-3-phosphoglycerol (n-C16:1) + H+ + Hexadecenoate (n-C16:1)  (periplasm)

56. Lysophospholipase L1 (2-acylglycerophosphoglycerol, n-C16:1) (periplasm) (LPLIPAL1G161pp)
   1-Acyl-sn-glycero-3-phosphoglycerol (n-C16:1) + H2O => Glycerophosphoglycerol + H+ + Hexadecenoate (n-C16:1)  (periplasm)
   Genes: WP_075573076.1

57. Phosphatidylglycerol phosphate phosphatase (periplasm, n-C18:1) (PGPP181pp), EC 3.1.3.27
   H2O + Phosphatidylglycerophosphate (dioctadec-11-enoyl, n-C18:1) => Phosphatidylglycerol (dioctadec-11-enoyl, n-C18:1) + Phosphate  (periplasm)

58. Phospholipase A2 (phosphatidylglycerol, n-C18:1) (periplasm) (PLIPA2G181pp)
   H2O + Phosphatidylglycerol (dioctadec-11-enoyl, n-C18:1) => 1-Acyl-sn-glycero-3-phosphoglycerol (n-C18:1) + H+ + Octadecenoate (n-C18:1)  (periplasm)

59. Lysophospholipase L1 (2-acylglycerophosphoglycerol, n-C18:1) (periplasm) (LPLIPAL1G181pp)
   1-Acyl-sn-glycero-3-phosphoglycerol (n-C18:1) + H2O => Glycerophosphoglycerol + H+ + Octadecenoate (n-C18:1)  (periplasm)
   Genes: WP_075573076.1

60. Phospholipase A1 (phosphatidylglycerol, n-C14:0) (periplasm) (PLIPA1G140pp)
   H2O + Phosphatidylglycerol (ditetradecanoyl, n-C14:0) => 2-Acyl-sn-glycero-3-phosphoglycerol (n-C14:0) + H+ + Tetradecanoate (n-C14:0)  (periplasm)

61. Phospholipase A1 (phosphatidylglycerol, n-C16:0) (periplasm) (PLIPA1G160pp)
   H2O + Phosphatidylglycerol (dihexadecanoyl, n-C16:0) => 2-Acyl-sn-glycero-3-phosphoglycerol (n-C16:0) + H+ + Hexadecanoate (n-C16:0)  (periplasm)

62. Phospholipase A2 (phosphatidate, n-C12:0) (periplasm) (PLIPA2A120pp), EC 3.1.1.4
   H2O + 1,2-didodecanoyl-sn-glycerol 3-phosphate => 1-dodecanoyl-sn-glycerol 3-phosphate + Dodecanoate (n-C12:0) + H+  (periplasm)

63. Lysophospholipase L1 (2-acylglycerophosphotidate, n-C12:0) (periplasm) (LPLIPAL1A120pp), EC 3.1.1.5
   1-dodecanoyl-sn-glycerol 3-phosphate + H2O => Dodecanoate (n-C12:0) + Glycerol 3-phosphate + H+  (periplasm)
   Genes: WP_075573076.1

64. Phospholipase A2 (phosphatidate, n-C14:0) (periplasm) (PLIPA2A140pp), EC 3.1.1.4
   H2O + 1,2-ditetradecanoyl-sn-glycerol 3-phosphate => 1-tetradecanoyl-sn-glycerol 3-phosphate + H+ + Tetradecanoate (n-C14:0)  (periplasm)

65. Lysophospholipase L1 (2-acylglycerophosphotidate, n-C14:0) (periplasm) (LPLIPAL1A140pp), EC 3.1.1.5
   1-tetradecanoyl-sn-glycerol 3-phosphate + H2O => Glycerol 3-phosphate + H+ + Tetradecanoate (n-C14:0)  (periplasm)
   Genes: WP_075573076.1

66. Phospholipase A2 (phosphatidate, n-C16:0) (periplasm) (PLIPA2A160pp), EC 3.1.1.4
   H2O + 1,2-dihexadecanoyl-sn-glycerol 3-phosphate => 1-hexadecanoyl-sn-glycerol 3-phosphate + H+ + Hexadecanoate (n-C16:0)  (periplasm)

67. Lysophospholipase L1 (2-acylglycerophosphotidate, n-C16:0) (periplasm) (LPLIPAL1A160pp), EC 3.1.1.5
   1-hexadecanoyl-sn-glycerol 3-phosphate + H2O => Glycerol 3-phosphate + H+ + Hexadecanoate (n-C16:0)  (periplasm)
   Genes: WP_075573076.1

68. Phospholipase A2 (phosphatidate, n-C18:0) (periplasm) (PLIPA2A180pp), EC 3.1.1.4
   H2O + 1,2-dioctadecanoyl-sn-glycerol 3-phosphate => 1-octadecanoyl-sn-glycerol 3-phosphate + H+ + Octadecanoate (n-C18:0)  (periplasm)

69. Lysophospholipase L1 (2-acylglycerophosphotidate, n-C18:0) (periplasm) (LPLIPAL1A180pp), EC 3.1.1.5
   1-octadecanoyl-sn-glycerol 3-phosphate + H2O => Glycerol 3-phosphate + H+ + Octadecanoate (n-C18:0)  (periplasm)
   Genes: WP_075573076.1

70. Phospholipase A2 (phosphatidylethanolamine, n-C12:0) (periplasm) (PLIPA2E120pp)
   H2O + Phosphatidylethanolamine (didodecanoyl, n-C12:0) => 1-Acyl-sn-glycero-3-phosphoethanolamine (n-C12:0) + Dodecanoate (n-C12:0) + H+  (periplasm)

71. Lysophospholipase L1 (2-acylglycerophosphoethanolamine, n-C12:0) (periplasm) (LPLIPAL1E120pp)
   1-Acyl-sn-glycero-3-phosphoethanolamine (n-C12:0) + H2O => Dodecanoate (n-C12:0) + Sn-Glycero-3-phosphoethanolamine + H+  (periplasm)
   Genes: WP_075573076.1

72. Phospholipase A2 (phosphatidylethanolamine, n-C14:0) (periplasm) (PLIPA2E140pp)
   H2O + Phosphatidylethanolamine (ditetradecanoyl, n-C14:0) => 1-Acyl-sn-glycero-3-phosphoethanolamine (n-C14:0) + H+ + Tetradecanoate (n-C14:0)  (periplasm)

73. Lysophospholipase L1 (2-acylglycerophosphoethanolamine, n-C14:0) (periplasm) (LPLIPAL1E140pp)
   1-Acyl-sn-glycero-3-phosphoethanolamine (n-C14:0) + H2O => Sn-Glycero-3-phosphoethanolamine + H+ + Tetradecanoate (n-C14:0)  (periplasm)
   Genes: WP_075573076.1

74. Phospholipase A2 (phosphatidylethanolamine, n-C16:0) (periplasm) (PLIPA2E160pp)
   H2O + Phosphatidylethanolamine (dihexadecanoyl, n-C16:0) => 1-Acyl-sn-glycero-3-phosphoethanolamine (n-C16:0) + H+ + Hexadecanoate (n-C16:0)  (periplasm)

75. Lysophospholipase L1 (2-acylglycerophosphoethanolamine, n-C16:0) (periplasm) (LPLIPAL1E160pp)
   1-Acyl-sn-glycero-3-phosphoethanolamine (n-C16:0) + H2O => Sn-Glycero-3-phosphoethanolamine + H+ + Hexadecanoate (n-C16:0)  (periplasm)
   Genes: WP_075573076.1

76. Phospholipase A2 (phosphatidylethanolamine, n-C18:0) (periplasm) (PLIPA2E180pp)
   H2O + Phosphatidylethanolamine (dioctadecanoyl, n-C18:0) => 1-Acyl-sn-glycero-3-phosphoethanolamine (n-C18:0) + H+ + Octadecanoate (n-C18:0)  (periplasm)

77. Lysophospholipase L1 (2-acylglycerophosphoethanolamine, n-C18:0) (periplasm) (LPLIPAL1E180pp)
   1-Acyl-sn-glycero-3-phosphoethanolamine (n-C18:0) + H2O => Sn-Glycero-3-phosphoethanolamine + H+ + Octadecanoate (n-C18:0)  (periplasm)
   Genes: WP_075573076.1